# Fatty acid metabolism - Corynebacterium hesseae
KEGG pathway ches01212
Organism: Corynebacterium hesseae (Prokaryotes > Bacteria > Actinomycetota > Corynebacterium)
Derived from the reference map by orthology, which does not show that the pathway is active here.
Only part of this genome's gene assignments is listed here.
Class: Pathway map

Reactions:
3-Oxohexanoyl-CoA <=> Butanoyl-CoA + Acetyl-CoA. Acetyl-CoA + Butanoyl-CoA <=> CoA + 3-Oxohexanoyl-CoA (R01177, EC 2.3.1.9). Catalysed by acetyl-CoA C-acetyltransferase: R3O64_02895, R3O64_04495.
Acetoacetyl-CoA <=> Acetyl-CoA. 2 Acetyl-CoA <=> CoA + Acetoacetyl-CoA (R00238, EC 2.3.1.9). Catalysed by acetyl-CoA C-acetyltransferase: R3O64_02895, R3O64_04495.
Acetyl-CoA => Malonyl-CoA. ATP + Acetyl-CoA + HCO3- <=> ADP + Orthophosphate + Malonyl-CoA (R00742, EC 6.4.1.2). Catalysed by acetyl-CoA/propionyl-CoA/long-chain acyl-CoA carboxylase, biotin carboxylase, biotin carboxyl carrier protein: R3O64_02665.
Hexadecanoic acid => Palmitoyl-CoA. ATP + Hexadecanoic acid + CoA <=> AMP + Palmitoyl-CoA + Diphosphate (R01280, EC 6.2.1.3). Catalysed by long-chain-fatty-acid---CoA ligase: R3O64_01430.

Modules complete in this genome:
beta-Oxidation, acyl-CoA synthesis (M00086)
